AGORA2 Escherichia coli O104 H4 str GOS1: Pentose and glucuronate interconversions
Organism: Escherichia coli O104 H4 str GOS1
33 reactions and 48 genes.

1. 2-dehydro-3-deoxy-D-pentonate aldolase
   2-Dehydro-3-deoxy-L-pentonate ⇌ glycolaldehyde + Pyruvate  (cytosol)
   Genes: WP_001198701.1

2. 2-Dehydro-3-deoxy-D-fuconate glycolaldehyde
   2-Dehydro-3-deoxy-D-fuconate ⇌ (R)-lactaldehyde + Pyruvate  (cytosol)
   Genes: WP_001198701.1

3. lacaldehyde reductase (R-propane-1,2-diol forming), EC 1.1.1.77
   H+ + (R)-lactaldehyde + NADH ⇌ (R)-propane-1,2-diol + NAD+  (cytosol)
   Genes: WP_000013588.1 or IQ3_RS0113600

4. Lacaldehyde reductase (R-propane-1,2-diol forming), NADPH, EC 1.1.1.21
   H+ + (R)-lactaldehyde + NADPH ⇌ (R)-propane-1,2-diol + NADP+  (cytosol)
   Genes: WP_001058807.1

5. arabinose-5-phosphate isomerase, EC 5.3.1.13
   D-ribulose 5-phosphate(2-) ⇌ D-Arabinose 5-phosphate  (cytosol)
   Genes: IQ3_RS0119990 or IQ3_RS0113815

6. ATP:D-arabinose 5-phosphotransferase
   D-Arabinose + ATP ⇌ ADP + D-Arabinose 5-phosphate + H+  (cytosol)
   Genes: IQ3_RS0105035

7. L-Arabitol:NAD+ 1-oxidoreductase
   L-arabinitol + NAD+ ⇌ L-arabinose + H+ + NADH  (cytosol)
   Genes: WP_001058807.1

8. L-arabinitol:NADP oxidoreductase, EC 1.1.1.21
   L-arabinitol + NADP+ ⇌ L-arabinose + H+ + NADPH  (cytosol)
   Genes: WP_001058807.1

9. L-arabinose isomerase, EC 5.3.1.4
   L-arabinose ⇌ L-Ribulose  (cytosol)
   Genes: (WP_000151732.1 or IQ3_RS0105420) or (IQ3_RS0107205 or IQ3_RS0109915 or WP_001170701.1)

10. altronate hydrolase, EC 4.2.1.7
   D-Altronate → 2-Dehydro-3-deoxy-D-gluconate + H2O  (cytosol)
   Genes: IQ3_RS0109260 or WP_001199376.1

11. 2-dehydro-3-deoxygluconokinase, EC 2.7.1.178, 2.7.1.45
   2-Dehydro-3-deoxy-D-gluconate + ATP → 2-Dehydro-3-deoxy-D-gluconate 6-phosphate + ADP + H+  (cytosol)
   Genes: IQ3_RS0109020

12. 2-deoxy-D-gluconate 3-dehydrogenase
   2-Dehydro-3-deoxy-D-gluconate + NAD+ ⇌ 2,5-Diketo-3-deoxy-D-gluconate + H+ + NADH  (cytosol)
   Genes: WP_000603508.1 or IQ3_RS0113810

13. 2-deoxy-D-gluconate 3-dehydrogenase
   2-Deoxy-D-gluconate + NAD+ ⇌ 3-Dehydro-2-deoxy-D-gluconate + H+ + NADH  (cytosol)
   Genes: IQ3_RS0113810 or WP_000603508.1

14. D ribose aldose ketose isomerase
   D-ribose ⇌ D-ribulose  (cytosol)
   Genes: IQ3_RS0115635

15. L-Galactono-1,4-lactone:oxygen 3-oxidoreductase
   L-Galactono-1,4-lactone + O2 ⇌ L-ascorbate + Hydrogen peroxide + H+  (cytosol)
   Genes: WP_000853969.1

16. D-Gluconate:NAD+ 5-oxidoreductase
   D-gluconate + NAD+ ⇌ 5-Dehydro-D-gluconate + H+ + NADH  (cytosol)
   Genes: WP_000998695.1

17. D-Galactono-1,4-lactone hydroxyacylhydrolase
   gamma-D-Galactonolactone + H2O ⇌ D-Galactonate + H+  (cytosol)
   Genes: WP_000635545.1

18. ATP:D-galacturonate 1-phosphotransferase
   ATP + D-Galacturonate ⇌ ADP + D-Galacturonate 1-phosphate  (cytosol)
   Genes: WP_001295424.1

19. glucuronate isomerase (D-glucuronate), EC 5.3.1.12
   D-glucuronate ⇌ D-Fructuronate  (cytosol)
   Genes: WP_000187447.1 or IQ3_RS0109255

20. Mannonate oxidoreductase, EC 1.1.1.57
   D-Mannonate + NAD+ ⇌ D-Fructuronate + H+ + NADH  (cytosol)
   Genes: (WP_000527751.1 or IQ3_RS0124590 or WP_000848202.1 or IQ3_RS0114345) or WP_000208220.1

21. glucuronate isomerase (D-galacturonate), EC 5.3.1.12
   D-Galacturonate ⇌ D-Tagaturonate  (cytosol)
   Genes: WP_000187447.1 or IQ3_RS0109255

22. tagaturonate reductase, EC 1.1.1.58
   D-Altronate + NAD+ ⇌ H+ + NADH + D-Tagaturonate  (cytosol)
   Genes: WP_000854624.1 or IQ3_RS0124440

23. 3-keto-L-gulonate 6-phosphate decarboxylase, EC 4.1.1.85
   3-keto-L-gulonate-6-phosphate + H+ → CO2 + L-Xylulose 5-phosphate  (cytosol)
   Genes: IQ3_RS0122135

24. L-ribulose-5-phosphate 3-epimerase, EC 5.1.3.22, 5.-.-.-
   L-Ribulose 5-phosphate ⇌ L-Xylulose 5-phosphate  (cytosol)
   Genes: 1038927.4.4287_38.peg

25. D-mannonate hydrolyase, EC 4.2.1.8
   D-Mannonate → 2-Dehydro-3-deoxy-D-gluconate + H2O  (cytosol)
   Genes: IQ3_RS0114350 or WP_000438591.1

26. ATP:D-ribulose-5-phosphate 1-phosphotransferase, EC 2.7.1.19
   ATP + D-ribulose 5-phosphate(2-) ⇌ ADP + H+ + D-Ribulose 1,5-bisphosphate  (cytosol)
   Genes: WP_001274680.1 or IQ3_RS0114015

27. L-ribulose-phosphate 4-epimerase, EC 5.1.3.4
   L-Ribulose 5-phosphate ⇌ D-xylulose 5-phosphate(2-)  (cytosol)
   Genes: WP_000888666.1 or IQ3_RS0105415

28. Rhamnulokinase, EC 2.7.1.5
   ATP + L-xylulose ⇌ ADP + H+ + L-Xylulose 1-phosphate  (cytosol)
   Genes: WP_000144117.1 or IQ3_RS0112180

29. UDP-glucose 4,6-hydro-lyase (UDP-4-dehydro-6-deoxy-D-glucose-forming)
   UDPglucose ⇌ H2O + UDP-4-dehydro-6-deoxy-D-glucose  (cytosol)
   Genes: WP_000438591.1 or IQ3_RS0114350

30. UDPglucoseNAD+ oxidoreductase, EC 1.1.1.22
   H2O + 2 NAD+ + UDPglucose ⇌ 3 H+ + 2 NADH + UDP-D-glucuronate  (cytosol)
   Genes: WP_000704855.1 or IQ3_RS0103500

31. xylose isomerase, EC 5.3.1.5
   aldehydo-D-xylose ⇌ D-xylulose  (cytosol)
   Genes: (IQ3_RS0117445 or WP_001149592.1) or (IQ3_RS0123480 or WP_000789986.1)

32. 3-Dehydro-L-gulonate:NAD+ 2-oxidoreductase, EC 1.1.1.130
   3-dehydro-L-gulonate + NADP+ ⇌ (4R,5S)-4,5,6-trihydroxy-2,3-dioxohexanoate + H+ + NADPH  (cytosol)
   Genes: IQ3_RS0117395 or IQ3_RS0117395

33. 2,3 dioxo-L-gulonate reductase, EC 1.1.1.-
   (4R,5S)-4,5,6-trihydroxy-2,3-dioxohexanoate + H+ + NADH → 3-dehydro-L-gulonate + NAD+  (cytosol)
   Genes: IQ3_RS0117395 or IQ3_RS0117395